AGORA2 Streptococcus pneumoniae 1974M1 LZD: Peptide metabolism
Organism: Streptococcus pneumoniae 1974M1 LZD
18 reactions and 2 genes.

reaction | equation | compartment | EC | gene rule | PMID
ALAASP1c: Hydrolysis of L-alanyl-L-aspartate | L-alanyl-L-aspartate + H2O <=> L-alanine + L-aspartate | cytosol | 3.4.11.23 | KQW_RS0110885 or KQW_RS0103475 | -
ALAGLN1c: Hydrolysis of L-alanyl-L-glutamine | L-alanyl-L-glutamine + H2O <=> L-alanine + L-glutamine | cytosol | 3.4.11.23 | KQW_RS0110885 or KQW_RS0103475 | -
ALAGLU1c: Hydrolysis of L-alanyl-L-glutamate | L-alanyl-L-glutamate + H2O <=> L-alanine + L-glutamate | cytosol | 3.4.11.23 | KQW_RS0110885 or KQW_RS0103475 | -
ALAGLY1c: Hydrolysis of L-alanylglycine | L-alanylglycine + H2O <=> L-alanine + Glycine | cytosol | 3.4.11.23 | KQW_RS0110885 or KQW_RS0103475 | -
ALAHIS1c: Hydrolysis of L-alanyl-L-histidine | L-alanyl-L-histidine + H2O <=> L-alanine + L-histidine | cytosol | 3.4.11.23 | KQW_RS0110885 or KQW_RS0103475 | -
ALALEU1c: Hydrolysis of L-alanyl-L-leucine | L-alanyl-L-leucine + H2O <=> L-alanine + L-leucine | cytosol | 3.4.11.23 | KQW_RS0110885 or KQW_RS0103475 | -
ALATHR1c: Hydrolysis of L-alanyl-L-threonine | L-alanyl-L-threonine + H2O <=> L-alanine + L-threonine | cytosol | 3.4.11.23 | KQW_RS0110885 or KQW_RS0103475 | -
METALA1c: Hydrolysis of L-methionyl-L-alanine | H2O + L-methionyl-L-alanine <=> L-alanine + L-methionine | cytosol | 3.4.11.23 | KQW_RS0110885 or KQW_RS0103475 | -
GLYMET1c: Hydrolysis of Glycyl-L-methionine | Glycyl-L-methionine + H2O <=> Glycine + L-methionine | cytosol | 3.4.11.23 | KQW_RS0110885 or KQW_RS0103475 | -
GLYASN1c: Hydrolysis of Glycyl-L-asparagine | Glycyl-L-asparagine + H2O <=> L-asparagine + Glycine | cytosol | 3.4.11.23 | KQW_RS0110885 or KQW_RS0103475 | -
GLYASP1c: Hydrolysis of Glycyl-L-aspartate | Glycyl-L-aspartate + H2O <=> L-aspartate + Glycine | cytosol | 3.4.11.23 | KQW_RS0110885 or KQW_RS0103475 | -
GLYGLN1c: Hydrolysis of Glycyl-L-glutamine | Glycyl-L-glutamine + H2O <=> L-glutamine + Glycine | cytosol | 3.4.11.23 | KQW_RS0110885 or KQW_RS0103475 | -
GLYGLU1c: Hydrolysis of Glycyl-L-glutamate | Glycyl-L-glutamate + H2O <=> L-glutamate + Glycine | cytosol | 3.4.11.23 | KQW_RS0110885 or KQW_RS0103475 | -
GLYLEUHYDROc: Hydrolysis of Glycylleucine | Glycylleucine + H2O <=> Glycine + L-leucine | cytosol | 3.4.11.2 | KQW_RS0110885 or KQW_RS0103475 | -
GLYPHEHYc: Hydrolysis of Glycylphenylalanine | Glycylphenylalanine + H2O <=> Glycine + L-phenylalanine | cytosol | 3.4.11.2 | KQW_RS0110885 or KQW_RS0103475 | -
GLYPROPRO1c: Hydrolysis of Prolylglycine | Glycylproline + H2O <=> Glycine + L-proline | cytosol | 3.4.13.18 | KQW_RS0110885 or KQW_RS0103475 | -
GLYTYR1c: Hydrolysis of Glycyl-L-tyrosine | Glycyl-L-tyrosine + H2O <=> Glycine + L-tyrosine | cytosol | 3.4.11.23 | KQW_RS0110885 or KQW_RS0103475 | -
AMPTASEGC: Gly-Cys aminopeptidase | Gly-Cys + H2O => L-cysteine + Glycine | cytosol | - | KQW_RS0110885 or KQW_RS0103475 | -

Genes: KQW_RS0110885, KQW_RS0103475